One subsystem of MD3 (SystemsBioinformatics/pub-data), a genome-scale metabolic model of Pseudomonas putida KT2440: 118 reactions and 75 genes.

1. Na+/ 2,3-Dioxo-L-gulonate symport (periplasm)
   2,3-Dioxo-L-gulonate [periplasm] + Sodium [periplasm] => 2,3-Dioxo-L-gulonate [cytosol] + Sodium [cytosol]
   Genes: PP_1167 and PP_1169

2. 2-Acyl-sn-glycero-3-phosphatidate (n-C12:0) transporter via facilitated diffusion (periplasm)
   2-dodecanoyl-sn-glycerol 3-phosphate [periplasm] => 2-dodecanoyl-sn-glycerol 3-phosphate [cytosol]
   Genes: PP_1700

3. 2-Acyl-sn-glycero-3-phosphatidate (n-C14:0) transporter via facilitated diffusion (periplasm)
   2-tetradecanoyl-sn-glycerol 3-phosphate [periplasm] => 2-tetradecanoyl-sn-glycerol 3-phosphate [cytosol]
   Genes: PP_1700

4. 2-Acyl-sn-glycero-3-phosphatidate (n-C14:1) transporter via facilitated diffusion (periplasm)
   2-tetradec-7-enoyl-sn-glycerol 3-phosphate [periplasm] => 2-tetradec-7-enoyl-sn-glycerol 3-phosphate [cytosol]
   Genes: PP_1700

5. 2-Acyl-sn-glycero-3-phosphatidate (n-C16:0) transporter via facilitated diffusion (periplasm)
   2-hexadecanoyl-sn-glycerol 3-phosphate [periplasm] => 2-hexadecanoyl-sn-glycerol 3-phosphate [cytosol]
   Genes: PP_1700

6. 2-Acyl-sn-glycero-3-phosphatidate (n-C16:1) transporter via facilitated diffusion (periplasm)
   2-hexadec-9-enoyl-sn-glycerol 3-phosphate [periplasm] => 2-hexadec-9-enoyl-sn-glycerol 3-phosphate [cytosol]
   Genes: PP_1700

7. 2-Acyl-sn-glycero-3-phosphatidate (n-C18:0) transporter via facilitated diffusion (periplasm)
   2-octadecanoyl-sn-glycerol 3-phosphate [periplasm] => 2-octadecanoyl-sn-glycerol 3-phosphate [cytosol]
   Genes: PP_1700

8. 2-Acyl-sn-glycero-3-phosphatidate (n-C18:1) transporter via facilitated diffusion (periplasm)
   2-octadec-11-enoyl-sn-glycerol 3-phosphate [periplasm] => 2-octadec-11-enoyl-sn-glycerol 3-phosphate [cytosol]
   Genes: PP_1700

9. 2-Acyl-sn-glycero-3-phosphoethanolamine (n-C12:0) transporter via facilitated diffusion (periplasm)
   2-Acyl-sn-glycero-3-phosphoethanolamine (n-C12:0) [periplasm] => 2-Acyl-sn-glycero-3-phosphoethanolamine (n-C12:0) [cytosol]
   Genes: PP_1700

10. 2-Acyl-sn-glycero-3-phosphoethanolamine (n-C14:0) transporter via facilitated diffusion (periplasm)
   2-Acyl-sn-glycero-3-phosphoethanolamine (n-C14:0) [periplasm] => 2-Acyl-sn-glycero-3-phosphoethanolamine (n-C14:0) [cytosol]
   Genes: PP_1700

11. 2-Acyl-sn-glycero-3-phosphoethanolamine (n-C14:1) transporter via facilitated diffusion (periplasm)
   2-Acyl-sn-glycero-3-phosphoethanolamine (n-C14:1) [periplasm] => 2-Acyl-sn-glycero-3-phosphoethanolamine (n-C14:1) [cytosol]
   Genes: PP_1700

12. 2-Acyl-sn-glycero-3-phosphoethanolamine (n-C16:0) transporter via facilitated diffusion (periplasm)
   2-Acyl-sn-glycero-3-phosphoethanolamine (n-C16:0) [periplasm] => 2-Acyl-sn-glycero-3-phosphoethanolamine (n-C16:0) [cytosol]
   Genes: PP_1700

13. 2-Acyl-sn-glycero-3-phosphoethanolamine (n-C16:1) transporter via facilitated diffusion (periplasm)
   2-Acyl-sn-glycero-3-phosphoethanolamine (n-C16:1) [periplasm] => 2-Acyl-sn-glycero-3-phosphoethanolamine (n-C16:1) [cytosol]
   Genes: PP_1700

14. 2-Acyl-sn-glycero-3-phosphoethanolamine (n-C18:0) transporter via facilitated diffusion (periplasm)
   2-Acyl-sn-glycero-3-phosphoethanolamine (n-C18:0) [periplasm] => 2-Acyl-sn-glycero-3-phosphoethanolamine (n-C18:0) [cytosol]
   Genes: PP_1700

15. 2-Acyl-sn-glycero-3-phosphoethanolamine (n-C18:1) transporter via facilitated diffusion (periplasm)
   2-Acyl-sn-glycero-3-phosphoethanolamine (n-C18:1) [periplasm] => 2-Acyl-sn-glycero-3-phosphoethanolamine (n-C18:1) [cytosol]
   Genes: PP_1700

16. 2-Acyl-sn-glycero-3-phosphoglycerol (n-C12:0) transporter via facilitated diffusion (periplasm)
   2-Acyl-sn-glycero-3-phosphoglycerol (n-C12:0) [periplasm] => 2-Acyl-sn-glycero-3-phosphoglycerol (n-C12:0) [cytosol]
   Genes: PP_1700

17. 2-Acyl-sn-glycero-3-phosphoglycerol (n-C14:0) transporter via facilitated diffusion (periplasm)
   2-Acyl-sn-glycero-3-phosphoglycerol (n-C14:0) [periplasm] => 2-Acyl-sn-glycero-3-phosphoglycerol (n-C14:0) [cytosol]
   Genes: PP_1700

18. 2-Acyl-sn-glycero-3-phosphoglycerol (n-C14:1) transporter via facilitated diffusion (periplasm)
   2-Acyl-sn-glycero-3-phosphoglycerol (n-C14:1) [periplasm] => 2-Acyl-sn-glycero-3-phosphoglycerol (n-C14:1) [cytosol]
   Genes: PP_1700

19. 2-Acyl-sn-glycero-3-phosphoglycerol (n-C16:0) transporter via facilitated diffusion (periplasm)
   2-Acyl-sn-glycero-3-phosphoglycerol (n-C16:0) [periplasm] => 2-Acyl-sn-glycero-3-phosphoglycerol (n-C16:0) [cytosol]
   Genes: PP_1700

20. 2-Acyl-sn-glycero-3-phosphoglycerol (n-C16:1) transporter via facilitated diffusion (periplasm)
   2-Acyl-sn-glycero-3-phosphoglycerol (n-C16:1) [periplasm] => 2-Acyl-sn-glycero-3-phosphoglycerol (n-C16:1) [cytosol]
   Genes: PP_1700

21. 2-Acyl-sn-glycero-3-phosphoglycerol (n-C18:0) transporter via facilitated diffusion (periplasm)
   2-Acyl-sn-glycero-3-phosphoglycerol (n-C18:0) [periplasm] => 2-Acyl-sn-glycero-3-phosphoglycerol (n-C18:0) [cytosol]
   Genes: PP_1700

22. 2-Acyl-sn-glycero-3-phosphoglycerol (n-C18:1) transporter via facilitated diffusion (periplasm)
   2-Acyl-sn-glycero-3-phosphoglycerol (n-C18:1) [periplasm] => 2-Acyl-sn-glycero-3-phosphoglycerol (n-C18:1) [cytosol]
   Genes: PP_1700

23. 4-hydroxybenzoate transport out via antiporter
   4-Hydroxybenzoate [cytosol] + H+ [periplasm] => 4-Hydroxybenzoate [periplasm] + H+ [cytosol]
   Genes: PP_1150 and PP_1152

24. Acetoacetate transport via proton symport  (periplasm)
   Acetoacetate [periplasm] + H+ [periplasm] <=> Acetoacetate [cytosol] + H+ [cytosol]
   Genes: PP_3124

25. O-Acetyl-L-serine export via facilitated transport
   O-Acetyl-L-serine [cytosol] => O-Acetyl-L-serine [periplasm]
   Genes: PP_3405 or PP_2872

26. Na+/Acetate symport (periplasm)
   Acetate [periplasm] + Sodium [periplasm] => Acetate [cytosol] + Sodium [cytosol]
   Genes: PP_1743

27. Adenine transport via proton symport (reversible) (periplasm)
   Adenine [periplasm] + H+ [periplasm] <=> Adenine [cytosol] + H+ [cytosol]
   Genes: PP_4653 or PP_3992

28. Adenosylcobalamin transport via ABC system (periplasm)
   Adenosylcobalamin [periplasm] + ATP [cytosol] + H2O [cytosol] => Adenosylcobalamin [cytosol] + ADP [cytosol] + H+ [cytosol] + Phosphate [cytosol]
   Genes: PP_0524 and PP_4688

29. D-alanyl-D-alanine (DalaDala) transport via ABC system (periplasm)
   D-Alanyl-D-alanine [periplasm] + ATP [cytosol] + H2O [cytosol] => ADP [cytosol] + D-Alanyl-D-alanine [cytosol] + H+ [cytosol] + Phosphate [cytosol]
   Genes: PP_0881 and PP_0880 and PP_0879 and PP_0878 and PP_0885

30. L-alanine transport in via proton symport (periplasm)
   L-Alanine [periplasm] + H+ [periplasm] => L-Alanine [cytosol] + H+ [cytosol]
   Genes: PP_4840

31. L-alanine transport in via proton symport (periplasm)
   L-Alanine [periplasm] + H+ [periplasm] => L-Alanine [cytosol] + H+ [cytosol]
   Genes: PP_4840

32. L-alanine transport in via sodium symport (periplasm)
   L-Alanine [periplasm] + Sodium [periplasm] => L-Alanine [cytosol] + Sodium [cytosol]
   Genes: PP_0496

33. L-arabinose transport via proton antiport (periplasm)
   L-Arabinose [cytosol] + H+ [periplasm] => L-Arabinose [periplasm] + H+ [cytosol]
   Genes: PP_2428

34. L-arginine transport out via proton antiport (cytoplasm to periplasm)
   L-Arginine [cytosol] + H+ [periplasm] => L-Arginine [periplasm] + H+ [cytosol]
   Genes: PP_0916

35. Arsenite efflux via ATP hydrolysis (periplasm), EC 3.6.3.16
   Arsenite [cytosol] + ATP [cytosol] + H2O [cytosol] => ADP [cytosol] + Arsenite [periplasm] + H+ [cytosol] + Phosphate [cytosol]
   Genes: PP_1929

36. L-aspartate transport in via proton symport (periplasm)
   L-Aspartate [periplasm] + H+ [periplasm] => L-Aspartate [cytosol] + H+ [cytosol]
   Genes: PP_0137

37. Beta-alanine transport in via proton symport (periplasm)
   Beta-Alanine [periplasm] + H+ [periplasm] => Beta-Alanine [cytosol] + H+ [cytosol]
   Genes: PP_4840

38. Butanesulfonate transport via ABC system (periplasm)
   ATP [cytosol] + Butanesulfonate [periplasm] + H2O [cytosol] => ADP [cytosol] + Butanesulfonate [cytosol] + H+ [cytosol] + Phosphate [cytosol]
   Genes: PP_3636 and PP_0209

39. Butyrate transport via proton symport, reversible (periplasm)
   Butyrate (n-C4:0) [periplasm] + H+ [periplasm] <=> Butyrate (n-C4:0) [cytosol] + H+ [cytosol]
   Genes: PP_3124

40. Cobinamide transport via ABC system (uptake, periplasm), EC 3.6.3.33
   ATP [cytosol] + Cobinamide [periplasm] + H2O [cytosol] => ADP [cytosol] + Cobinamide [cytosol] + H+ [cytosol] + Phosphate [cytosol]
   Genes: PP_0524 and PP_4688

41. Cob(1)alamin transport via ABC system (periplasm), EC 3.6.3.33
   ATP [cytosol] + Cob(I)alamin [periplasm] + H2O [cytosol] => ADP [cytosol] + Cob(I)alamin [cytosol] + H+ [cytosol] + Phosphate [cytosol]
   Genes: PP_0524 and PP_4688

42. L-Cysteinylglycine (Cys-Gly) transport via ABC system (periplasm)
   ATP [cytosol] + Cys Gly [periplasm] + H2O [cytosol] => ADP [cytosol] + Cys Gly [cytosol] + H+ [cytosol] + Phosphate [cytosol]
   Genes: PP_0881 and PP_0880 and PP_0879 and PP_0878 and PP_0885

43. Choline transport via proton antiport (periplasm)
   Choline [cytosol] + H+ [periplasm] => Choline [periplasm] + H+ [cytosol]
   Genes: PP_4930

44. D-carnitine transport via ABC system (periplasm)
   ATP [cytosol] + D-Carnitine [periplasm] + H2O [cytosol] => ADP [cytosol] + D-Carnitine [cytosol] + H+ [cytosol] + Phosphate [cytosol]
   Genes: PP_3559

45. Cytosine transport in via proton symport (periplasm)
   Cytosine [periplasm] + H+ [periplasm] => Cytosine [cytosol] + H+ [cytosol]
   Genes: PP_3187

46. Crotonobetaine transport via ABC system (periplasm)
   ATP [cytosol] + Crotonobetaine [periplasm] + H2O [cytosol] => ADP [cytosol] + Crotonobetaine [cytosol] + H+ [cytosol] + Phosphate [cytosol]
   Genes: PP_3559

47. Copper transport out via permease (no H+)
   Cu+ [cytosol] => Cu+ [periplasm]
   Genes: PP_4533 or PP_5067 or PP_1353 or PP_4645 or PP_1728

48. Cyanate transport via proton symport (periplasm)
   Cyanate [periplasm] + H+ [periplasm] => Cyanate [cytosol] + H+ [cytosol]
   Genes: PP_3751

49. L-cysteine export via facilitated transport
   L-Cysteine [cytosol] => L-Cysteine [periplasm]
   Genes: PP_3405 or PP_2872

50. D-alanine transport in via proton symport (periplasm)
   D-Alanine [periplasm] + H+ [periplasm] => D-Alanine [cytosol] + H+ [cytosol]
   Genes: PP_4840

51. D-arabinose transport via proton antiport (periplasm)
   D Arabinose [cytosol] + H+ [periplasm] => D Arabinose [periplasm] + H+ [cytosol]
   Genes: PP_2428

52. D-serine transport in via proton symport (periplasm)
   H+ [periplasm] + D-Serine [periplasm] => H+ [cytosol] + D-Serine [cytosol]
   Genes: PP_4840

53. Ethanesulfonate transport via ABC system (periplasm)
   ATP [cytosol] + Ethanesulfonate [periplasm] + H2O [cytosol] => ADP [cytosol] + Ethanesulfonate [cytosol] + H+ [cytosol] + Phosphate [cytosol]
   Genes: PP_3636 and PP_0209

54. FAD transporter, periplasm
   FAD [cytosol] => FAD [periplasm]
   Genes: PP_5262

55. Enterochelin transport (secretion)
   Enterochelin [cytosol] + H+ [periplasm] => Enterochelin [periplasm] + H+ [cytosol]
   Genes: PP_4652

56. FMN transporter, periplasm
   FMN [cytosol] => FMN [periplasm]
   Genes: PP_5262

57. F- efflux transport
   Fluoride [cytosol] => Fluoride [periplasm]
   Genes: PP_4001

58. L-galactonate transport via proton symport (periplasm)
   L-Galactonate [periplasm] + H+ [periplasm] => L-Galactonate [cytosol] + H+ [cytosol]
   Genes: PP_2837

59. L-glutamine transport via ABC system (periplasm), EC 3.6.3.21
   ATP [cytosol] + L-Glutamine [periplasm] + H2O [cytosol] => ADP [cytosol] + L-Glutamine [cytosol] + H+ [cytosol] + Phosphate [cytosol]
   Genes: PP_5023

60. L-glutamate transport via proton symport, reversible (periplasm)
   L-Glutamate [periplasm] + H+ [periplasm] <=> L-Glutamate [cytosol] + H+ [cytosol]
   Genes: PP_0137

61. Glycine betaine transport via proton antiport (periplasm)
   Glycine betaine [cytosol] + H+ [periplasm] => Glycine betaine [periplasm] + H+ [cytosol]
   Genes: PP_4930

62. Glycolate transport via sodium symport (periplasm)
   Glycolate [periplasm] + Sodium [periplasm] => Glycolate [cytosol] + Sodium [cytosol]
   Genes: PP_1743

63. Glycine transport in via proton symport (periplasm)
   Glycine [periplasm] + H+ [periplasm] => Glycine [cytosol] + H+ [cytosol]
   Genes: PP_4840

64. Glycine transport in via proton symport (periplasm)
   Glycine [periplasm] + H+ [periplasm] => Glycine [cytosol] + H+ [cytosol]
   Genes: PP_4840

65. Glycine transport in via sodium symport (periplasm)
   Glycine [periplasm] + Sodium [periplasm] => Glycine [cytosol] + Sodium [cytosol]
   Genes: PP_0496

66. Guanosine transport out via proton antiport (periplasm)
   Guanosine [cytosol] + H+ [periplasm] => Guanosine [periplasm] + H+ [cytosol]
   Genes: PP_2647

67. Reduced glutathione via ABC system (periplasm)
   ATP [cytosol] + Reduced glutathione [periplasm] + H2O [cytosol] => ADP [cytosol] + Reduced glutathione [cytosol] + H+ [cytosol] + Phosphate [cytosol]
   Genes: PP_4455 and PP_4453

68. Guanine transport in via proton symport (periplasm)
   Guanine [periplasm] + H+ [periplasm] => Guanine [cytosol] + H+ [cytosol]
   Genes: PP_3992

69. H2O transport via diffusion (periplasm)
   H2O [periplasm] <=> H2O [cytosol]
   Genes: PP_4282

70. 3-hydroxycinnamic acid transport via proton symport, reversible (periplasm)
   3-hydroxycinnamic acid [periplasm] + H+ [periplasm] <=> 3-hydroxycinnamic acid [cytosol] + H+ [cytosol]
   Genes: PP_3349

71. Hexanoate transport via proton symport, reversible (periplasm)
   H+ [periplasm] + Hexanoate (n-C6:0) [periplasm] <=> H+ [cytosol] + Hexanoate (n-C6:0) [cytosol]
   Genes: PP_3124

72. L-histidine reversible transport via proton symport (periplasm)
   H+ [periplasm] + L-Histidine [periplasm] <=> H+ [cytosol] + L-Histidine [cytosol]
   Genes: PP_0927

73. L-homoserineserine efflux via proton symport
   H+ [periplasm] + L-Homoserine [cytosol] => H+ [cytosol] + L-Homoserine [periplasm]
   Genes: PP_2239 or PP_0198

74. 3-(3-hydroxyphenyl)propionate transport via proton symport, reversible (periplasm)
   3-(3-hydroxy-phenyl)propionate [periplasm] + H+ [periplasm] <=> 3-(3-hydroxy-phenyl)propionate [cytosol] + H+ [cytosol]
   Genes: PP_3349

75. L-isoleucine reversible transport via proton symport (periplasm)
   H+ [periplasm] + L-Isoleucine [periplasm] => H+ [cytosol] + L-Isoleucine [cytosol]
   Genes: PP_4184

76. Indole transport via proton symport, irreversible (periplasm)
   H+ [cytosol] + Indole [cytosol] => H+ [periplasm] + Indole [periplasm]
   Genes: PP_4923

77. Inosine transport out via proton antiport (perisplasm)
   H+ [periplasm] + Inosine [cytosol] => H+ [cytosol] + Inosine [periplasm]
   Genes: PP_2647

78. Isethionate transport via ABC system (periplasm)
   ATP [cytosol] + H2O [cytosol] + Isethionic acid [periplasm] => ADP [cytosol] + H+ [cytosol] + Isethionic acid [cytosol] + Phosphate [cytosol]
   Genes: PP_3636 and PP_0209

79. Lactose transport via proton aniport (periplasm)
   H+ [periplasm] + Lactose [cytosol] => H+ [cytosol] + Lactose [periplasm]
   Genes: PP_2428

80. L-cysteate transport via ABC system (periplasm)
   L-Cysteate [periplasm] + ATP [cytosol] + H2O [cytosol] => L-Cysteate [cytosol] + ADP [cytosol] + H+ [cytosol] + Phosphate [cytosol]
   Genes: PP_3636 and PP_0209

81. L-lysine transport out via proton antiport (cytoplasm to periplasm)
   H+ [periplasm] + L-Lysine [cytosol] => H+ [cytosol] + L-Lysine [periplasm]
   Genes: PP_0916

82. Melibiose transport in via antiport (periplasm)
   H+ [periplasm] + Melibiose [cytosol] => H+ [cytosol] + Melibiose [periplasm]
   Genes: PP_2428

83. Methylpshophonic acid abc transporter
   ATP [cytosol] + H2O [cytosol] + Methylphosphonic acid [periplasm] => ADP [cytosol] + H+ [cytosol] + Methylphosphonic acid [cytosol] + Phosphate [cytosol]
   Genes: PP_0824

84. D-methionine transport via ABC system (periplasm)
   ATP [cytosol] + H2O [cytosol] + D-Methionine [periplasm] => ADP [cytosol] + H+ [cytosol] + D-Methionine [cytosol] + Phosphate [cytosol]
   Genes: PP_0112 and PP_0219

85. Methanesulfonate transport via ABC system (periplasm)
   ATP [cytosol] + H2O [cytosol] + Methanesulfonate [periplasm] => ADP [cytosol] + H+ [cytosol] + Methanesulfonate [cytosol] + Phosphate [cytosol]
   Genes: PP_3636 and PP_0209

86. NMN permease (periplasm)
   NMN [periplasm] => NMN [cytosol]
   Genes: PP_2860

87. Oxalate:Formate antiporter (periplasm)
   Formate [cytosol] + Oxalate [periplasm] <=> Formate [periplasm] + Oxalate [cytosol]
   Genes: PP_0288

88. Protoheme transport via ABC system (periplasm), EC 3.6.3.41
   ATP [cytosol] + H2O [cytosol] + Protoheme [cytosol] => ADP [cytosol] + H+ [cytosol] + Protoheme [periplasm] + Phosphate [cytosol]
   Genes: PP_4323 and PP_4327 and PP_4325 and PP_4326

89. L-phenylalanine reversible transport via proton symport (periplasm)
   H+ [periplasm] + L-Phenylalanine [periplasm] <=> H+ [cytosol] + L-Phenylalanine [cytosol]
   Genes: PP_0927

90. 3-phenylpropionate transport via proton symport, reversible (periplasm)
   H+ [periplasm] + Phenylpropanoate [periplasm] <=> H+ [cytosol] + Phenylpropanoate [cytosol]
   Genes: PP_1831

91. L-Prolinylglycine (Pro-Gly) transport via ABC system (periplasm)
   ATP [cytosol] + H2O [cytosol] + L-Prolinylglycine [periplasm] => ADP [cytosol] + H+ [cytosol] + Phosphate [cytosol] + L-Prolinylglycine [cytosol]
   Genes: PP_0881 and PP_0880 and PP_0879 and PP_0878 and PP_0885

92. Putrescine transport in via proton symport
   H+ [periplasm] + Putrescine [periplasm] => H+ [cytosol] + Putrescine [cytosol]
   Genes: PP_1229

93. Spermidine transport out via proton antiport (periplasm)
   H+ [periplasm] + Spermidine [cytosol] => H+ [cytosol] + Spermidine [periplasm]
   Genes: PP_1701

94. Sulfoacetate transport via ABC system (periplasm)
   ATP [cytosol] + H2O [cytosol] + Sulfoacetate [periplasm] => ADP [cytosol] + H+ [cytosol] + Phosphate [cytosol] + Sulfoacetate [cytosol]
   Genes: PP_3636 and PP_0209

95. Taurine transport via ABC system (periplasm), EC 3.6.3.36
   ATP [cytosol] + H2O [cytosol] + Taurine [periplasm] => ADP [cytosol] + H+ [cytosol] + Phosphate [cytosol] + Taurine [cytosol]
   Genes: PP_3636 and PP_0209

96. Thiol:disulfide reductase (DsbC)
   Protein disulfide isomerase II (oxidized) [periplasm] + Fused thiol:disulfide interchange protein (reduced) [cytosol] => Protein disulfide isomerase II (reduced) [periplasm] + Fused thiol:disulfide interchange protein (oxidized) [cytosol]
   Genes: PP_1469 and PP_4235

97. Thiol:disulfide reductase (DsbG)
   Fused thiol:disulfide interchange protein (reduced) [cytosol] + Periplasmic disulfide isomerase/thiol-disulphide oxidase (oxidized) [periplasm] => Fused thiol:disulfide interchange protein (oxidized) [cytosol] + Periplasmic disulfide isomerase/thiol-disulphide oxidase (reduced) [periplasm]
   Genes: PP_4237 and PP_4235

98. L-tryptophan reversible transport via proton symport (periplasm)
   H+ [periplasm] + L-Tryptophan [periplasm] <=> H+ [cytosol] + L-Tryptophan [cytosol]
   Genes: PP_0927

99. L-tyrosine reversible transport via proton symport (periplasm)
   H+ [periplasm] + L-Tyrosine [periplasm] <=> H+ [cytosol] + L-Tyrosine [cytosol]
   Genes: PP_0927

100. Uric acid transporter
   H+ [periplasm] + Urate [periplasm] => H+ [cytosol] + Urate [cytosol]
   Genes: PP_4290

101. Xanthine transport in via proton symport (periplasm)
   H+ [periplasm] + Xanthine [periplasm] => H+ [cytosol] + Xanthine [cytosol]
   Genes: PP_4290 or PP_3992

102. L-xylulose transport in via proton symport (periplasm)
   H+ [periplasm] + L-Xylulose [periplasm] => H+ [cytosol] + L-Xylulose [cytosol]
   Genes: PP_1167 and PP_1169

103. Cadmium (Cd+2) transport out via proton antiport (periplasm)
   Cadmium [cytosol] + H+ [periplasm] + Potassium [periplasm] => Cadmium [periplasm] + H+ [cytosol] + Potassium [cytosol]
   Genes: (PP_0043 and PP_0044 and PP_2408) or (PP_0043 and PP_0044 and PP_2408) or PP_5385

104. Ammonium transport out via K+ antiport (periplasm)
   Potassium [cytosol] + Ammonium [periplasm] => Potassium [periplasm] + Ammonium [cytosol]
   Genes: PP_2106

105. Cobalt transport out via proton antiporter (periplasm)
   Co2+ [cytosol] + H+ [periplasm] + Potassium [periplasm] => Co2+ [periplasm] + H+ [cytosol] + Potassium [cytosol]
   Genes: (PP_0043 and PP_0044 and PP_2408) or (PP_0043 and PP_0044 and PP_2408) or PP_5385

106. Iron(II) transport out via antiport (periplasm)
   Fe2+ [cytosol] + H+ [periplasm] + Potassium [periplasm] => Fe2+ [periplasm] + H+ [cytosol] + Potassium [cytosol]
   Genes: (PP_0043 and PP_0044 and PP_2408) or (PP_0043 and PP_0044 and PP_2408) or PP_5385

107. Nickel transport out via antiport (periplasm)
   H+ [periplasm] + Potassium [periplasm] + Nickel [cytosol] => H+ [cytosol] + Potassium [cytosol] + Nickel [periplasm]
   Genes: (PP_0043 and PP_0044 and PP_2408) or (PP_0043 and PP_0044 and PP_2408) or PP_5385

108. Zinc transport out via antiport (periplasm)
   H+ [periplasm] + Potassium [periplasm] + Zinc [cytosol] => H+ [cytosol] + Potassium [cytosol] + Zinc [periplasm]
   Genes: (PP_0043 and PP_0044 and PP_2408) or (PP_0043 and PP_0044 and PP_2408) or PP_5385

109. L-leucine reversible transport via proton symport (periplasm)
   H+ [periplasm] + L-Leucine [periplasm] => H+ [cytosol] + L-Leucine [cytosol]
   Genes: PP_4184

110. L-leucine transport out via proton antiport (periplasm)
   H+ [periplasm] + L-Leucine [cytosol] => H+ [cytosol] + L-Leucine [periplasm]
   Genes: PP_1248

111. L-methionine transport via ABC system (periplasm)
   ATP [cytosol] + H2O [cytosol] + L-Methionine [periplasm] => ADP [cytosol] + H+ [cytosol] + L-Methionine [cytosol] + Phosphate [cytosol]
   Genes: PP_0112 and PP_0219

112. L-methionine tranport out via proton antiport (periplasm)
   H+ [periplasm] + L-Methionine [cytosol] => H+ [cytosol] + L-Methionine [periplasm]
   Genes: PP_1248

113. L-serine via sodium symport (periplasm)
   Sodium [periplasm] + L-Serine [periplasm] => Sodium [cytosol] + L-Serine [cytosol]
   Genes: PP_2443

114. L-serine export via facilitated transport
   L-Serine [cytosol] => L-Serine [periplasm]
   Genes: PP_2872

115. L-threonine efflux transport via proton antiport (periplasm)
   H+ [periplasm] + L-Threonine [cytosol] => H+ [cytosol] + L-Threonine [periplasm]
   Genes: PP_0699 or PP_2239

116. L-threonine  via sodium symport (periplasm)
   Sodium [periplasm] + L-Threonine [periplasm] => Sodium [cytosol] + L-Threonine [cytosol]
   Genes: PP_2443

117. L-valine reversible transport via proton symport (periplasm)
   H+ [periplasm] + L-Valine [periplasm] => H+ [cytosol] + L-Valine [cytosol]
   Genes: PP_4184

118. L-valine transport out via proton antiport (periplasm)
   H+ [periplasm] + L-Valine [cytosol] => H+ [cytosol] + L-Valine [periplasm]
   Genes: PP_2385

Genes: PP_1167, PP_1169, PP_1700, PP_1150, PP_1152, PP_3124, PP_3405, PP_2872, PP_1743, PP_4653, PP_3992, PP_0524, PP_4688, PP_0881, PP_0880, PP_0879, PP_0878, PP_0885, PP_4840, PP_0496, PP_2428, PP_0916, PP_1929, PP_0137, PP_3636, PP_0209, PP_0043, PP_0044, PP_2408, PP_5385, PP_4930, PP_3559, PP_3187, PP_4533, PP_5067, PP_1353, PP_4645, PP_1728, PP_3751, PP_5262, PP_4652, PP_4001, PP_2837, PP_5023, PP_2647, PP_4455, PP_4453, PP_4282, PP_3349, PP_0927, PP_2239, PP_0198, PP_4184, PP_4923, PP_1248, PP_0824, PP_0112, PP_0219, PP_2106, PP_2860, PP_0288, PP_4323, PP_4327, PP_4325, PP_4326, PP_1831, PP_1229, PP_2443, PP_1701, PP_1469, PP_4235, PP_4237, PP_0699, PP_4290, PP_2385

Subsystem: Transport, Inner Membrane